One subsystem of AGORA2 Escherichia coli NE098, a genome-scale metabolic model of Escherichia coli NE098, version 2.01: 9 reactions and 19 genes.

1. N-acetylglutamate synthase, EC 2.3.1.1
   Acetyl-CoA + L-glutamate -> N-acetyl-L-glutamate(2-) + CoA + H+  (cytosol)
   Genes: 1005486.3.3659_1.peg

2. Acetylornithine deacetylase, reversible, EC 3.5.1.14, 3.5.1.16
   N(2)-acetyl-L-ornithine + H2O <-> Acetate + Ornithine  (cytosol)
   Genes: 1005486.3.1931.peg or 1005486.3.2414_10.peg or 1005486.3.3492.peg or 1005486.3.4218.peg

3. Glycine Amidinotransferase, Cytosolic, EC 2.1.4.1
   L-arginine + Glycine <-> guanidinoacetic acid + Ornithine  (cytosol)
   Genes: BC02_RS25780 or BC02_RS05530 or BC02_RS00730 or BC02_RS17655

4. ornithine carbamoyltransferase, EC 2.1.3.3
   Carbamoyl phosphate + Ornithine <-> L-citrulline + H+ + phosphate  (cytosol)
   Genes: 1005486.3.5257_21.peg

5. Ornithine Decarboxylase, EC 4.1.1.17
   H+ + Ornithine -> CO2 + Putrescine  (cytosol)
   Genes: (WP_001292415.1 or BC02_RS20300 or BC02_RS04495 or WP_000839815.1) or (BC02_RS19535 or WP_001120698.1)

6. Spermidine Synthase, EC 2.5.1.16
   S-Adenosylmethioninamine + Putrescine -> 5-Methylthioadenosine + H+ + Spermidine  (cytosol)
   Genes: BC02_RS01325

7. N-acetyl-g-glutamyl-phosphate reductase, EC 1.2.1.38
   2-acetamido-5-oxopentanoate + NADP+ + phosphate <-> N-acetyl-L-gamma-glutamyl phosphate(3-) + H+ + NADPH  (cytosol)
   Genes: 1005486.3.4944.peg

8. L-Glutamate 5-Semialdehyde Dehydratase (Spontaneous)
   L-Glutamate 5-semialdehyde -> 1-Pyrroline-5-carboxylate + H2O + H+  (cytosol)

9. L-Glutamine:Pyruvate Aminotransferase, EC 2.6.1.15
   L-glutamine + Pyruvate -> 2-oxoglutaramate + L-alanine  (cytosol)
   Genes: WP_000069223.1

Subsystem: Urea cycle